FOLATE-SYN-GS1 in an organism or community that the file does not name
Subsystem of GCA_000156175.1 (dienerlab/2026_strain_course), a genome-scale metabolic model of an organism or community that the file does not name. It holds 15 reactions and 4 genes.

reaction | equation | compartment | EC | gene rule | PMID
rxn00299_c0: GTP 7,8-8,9-dihydrolase | H2O + GTP → 2 H+ + Formate + 7,8-Dihydroneopterin 3'-triphosphate | cytosol | 3.5.4.16 | GG692710_1_1264 | -
rxn03419_c0: formamidopyrimidine nucleoside triphosphate amidohydrolase | H2O + Formamidopyrimidine nucleoside triphosphate ⇌ H+ + Formate + 2,5-Diaminopyrimidine nucleoside triphosphate | cytosol | 3.5.4.16 | GG692710_1_1264 | -
rxn03421_c0: 2,5-Diaminopyrimidine nucleoside triphosphate mutase | 2,5-Diaminopyrimidine nucleoside triphosphate ⇌ 2,5-Diamino-6-(5'-triphosphoryl-3',4'-trihydroxy-2'-oxopentyl)- amino-4-oxopyrimidine | cytosol | 3.5.4.16 | GG692710_1_1264 | -
rxn03174_c0: 2-Amino-4-hydroxy-6-(erythro-1,2,3-trihydroxypropyl) dihydropteridine triphosphate hydrolase | 2,5-Diamino-6-(5'-triphosphoryl-3',4'-trihydroxy-2'-oxopentyl)- amino-4-oxopyrimidine → H2O + 7,8-Dihydroneopterin 3'-triphosphate | cytosol | 3.5.4.16 | GG692710_1_1264 | -
rxn00302_c0: GTP 8,9-hydrolase | H2O + GTP → H+ + Formamidopyrimidine nucleoside triphosphate | cytosol | 3.5.4.16 | GG692710_1_1264 | -
rxn01210_c0: 10-Formyltetrahydrofolate:L-glutamate ligase (ADP-forming) | ATP + L-Glutamate + 10-Formyltetrahydrofolate → Phosphate + H+ + ADP + 10-Formyl-THF-L-glutamate | cytosol | 6.3.2.12 | GG692710_1_204 | -
rxn02200_c0: 2-amino-4-hydroxy-6-hydroxymethyl-7,8-dihydropteridine:4-aminobenzoate 2-amino-4-hydroxydihydropteridine-6-methenyltransferase | ABEE + 6-hydroxymethyl dihydropterin → H2O + Dihydropteroate | cytosol | 2.5.1.15 | - | -
rxn01603_c0: 7,8-dihydropteroate:L-glutamate ligase (ADP-forming) | ATP + L-Glutamate + Dihydropteroate → Phosphate + H+ + ADP + Dihydrofolate | cytosol | 6.3.2.12 | GG692710_1_204 | -
rxn00684_c0: 5,6,7,8-Tetrahydrofolate:NAD+ oxidoreductase | NAD + Tetrahydrofolate ⇌ H+ + NADH + Dihydrofolate | cytosol | 1.5.1.3 | GG692710_1_1016 or GG692710_1_452 | -
rxn00686_c0: 5,6,7,8-Tetrahydrofolate:NADP+ oxidoreductase | NADP + Tetrahydrofolate ⇌ H+ + NADPH + Dihydrofolate | cytosol | 1.5.1.3 | GG692710_1_1016 or GG692710_1_452 | -
rxn01601_c0: Dihydrofolate:NAD+ oxidoreductase | NAD + Dihydrofolate ⇌ H+ + NADH + Folate | cytosol | 1.5.1.3 | GG692710_1_1016 or GG692710_1_452 | -
rxn01602_c0: Dihydrofolate:NADP+ oxidoreductase | H+ + NADPH + Folate → NADP + Dihydrofolate | cytosol | 1.5.1.3 | GG692710_1_1016 or GG692710_1_452 | -
rxn12649_c0: 5,6,7,8-tetrahydrofolate:NADP+ oxidoreductase | 2 H+ + 2 NADPH + Folate → 2 NADP + Tetrahydrofolate | cytosol | 1.5.1.3 | GG692710_1_1016 or GG692710_1_452 | -
rxn14120_c0: 5,6,7,8-Tetrahydrofolate:NAD+ oxidoreductase | 2 H+ + 2 NADH + Folate → 2 NAD + Tetrahydrofolate | cytosol | 1.5.1.3 | GG692710_1_1016 or GG692710_1_452 | -
rxn02201_c0: 2-amino-4-hydroxy-6-hydroxymethyl-7,8-dihydropteridine-diphosphate:4-aminobenzoate 2-amino-4-hydroxydihydropteridine-6-methenyltransferase | ABEE + 2-Amino-4-hydroxy-6-hydroxymethyl-7-8-dihydropteridinediphosphate → PPi + H+ + Dihydropteroate | cytosol | 2.5.1.15 | - | -